One subsystem of KBase model GCF_001484065.1, a genome-scale metabolic model of Pannonibacter phragmitetus: 3 reactions and 2 genes.
The model file names no subsystems; reactions are grouped by the subsystem or pathway that their identifiers have in BiGG, VMH, KEGG or MetaCyc, so a group may be only a fragment of its pathway.

1. alanine racemase, EC 5.1.1.1
   L-Alanine <=> D-Alanine  (cytosol)
   Genes: APZ00_RS19225
   KEGG R00401

2. D-Alanine:2-oxoglutarate aminotransferase, EC 2.6.1.21
   2-Oxoglutarate + D-Alanine <=> Pyruvate + D-Glutamate  (cytosol)
   Genes: APZ00_RS18170
   KEGG R01148

3. D-AlanineD-Alanine ligase (ADP-forming), EC 6.3.2.4
   ATP + 2 D-Alanine => ADP + Phosphate + H+ + Ala-Ala  (cytosol)
   KEGG R01150

Genes: APZ00_RS18170, APZ00_RS19225

Subsystem: D-Alanine metabolism